SRR9220127.asm1 (Gibbons-Lab/2021_microbiome_course_data): Mannan Metabolism
Organism: an organism or community that the file does not name
7 reactions and 1 gene.
The model file names no subsystems; reactions are grouped by the subsystem or pathway that their identifiers have in BiGG, VMH, KEGG or MetaCyc, so a group may be only a fragment of its pathway.

1. Hydrolysis of galactomannan
   Galactomannan(n=4 repeat units mannose, alpha-1,4 man) + 3 H2O => D-Galactose + 3 D-Mannose  (cytosol)
   Genes: k141_232_2

2. Hydrolysis of galactomannan
   Galactomannan(n=6 repeat units mannose, alpha-1,4 man) + 5 H2O => 2 D-Galactose + 4 D-Mannose  (cytosol)
   Genes: k141_232_2

3. Hydrolysis of glucomannan
   Glucomannan (n=4 repeat units, glc beta-1,4 man) + 3 H2O => D-Glucose + 3 D-Mannose  (cytosol)
   Genes: k141_232_2

4. Hydrolysis of glucomannan
   Glucomannan (n=6 repeat units, glc beta-1,4 man) + 5 H2O => 2 D-Glucose + 4 D-Mannose  (cytosol)
   Genes: k141_232_2

5. Mannase
   H2O + Mannotetraose => D-Mannose + Mannotriose (beta-1,4)  (cytosol)
   Genes: k141_232_2

6. Mannase
   H2O + Mannotriose (beta-1,4) => D-Mannose + Mannobiose (beta-1,4)  (cytosol)
   Genes: k141_232_2

7. Mannase
   H2O + Mannobiose (beta-1,4) => 2 D-Mannose  (cytosol)
   Genes: k141_232_2